output_pathwaytools_HS (PaulineGHG/aucomana): superpathway of nicotine biosynthesis
Organism: an organism or community that the file does not name
3 reactions and 3 genes.

reaction | equation | compartment | EC | gene rule | PMID
L-aspartate oxidase | L-aspartate + dioxygen → H+ + 2-iminosuccinate + hydrogen peroxide | cytosol | - | CP000802_1_2721 | -
quinolinate synthetase complex, A subunit | 2-iminosuccinate + glycerone phosphate → quinolinate + 2 H2O + phosphate | cytosol | - | CP000802_1_0801 | -
nicotinate-nucleotide diphosphorylase (carboxylating) | 5-phospho-α-D-ribose 1-diphosphate + quinolinate + 2 H+ → CO2 + β-nicotinate D-ribonucleotide + diphosphate | cytosol | - | CP000802_1_0113 | -

Genes: CP000802_1_2721, CP000802_1_0801, CP000802_1_0113